A KEGG organism pathway
Organism: Phytophthora infestans (Eukaryotes > Protists > Stramenopiles > Oomycetes)
Genes are placed on KEGG's reference pathway by orthology. The organism may not use every step.

[Reaction sequence 1]
Step 1: alpha-D-Glucose => alpha-D-Glucose 6-phosphate. ATP + alpha-D-Glucose <=> ADP + alpha-D-Glucose 6-phosphate (R01786, EC 2.7.1.2). Catalysed by glucokinase: PITG_06015, PITG_06016, PITG_06019, PITG_06021, PITG_21313.
Step 2: alpha-D-Glucose 6-phosphate => D-Glucose 1-phosphate. D-Glucose 1-phosphate <=> alpha-D-Glucose 6-phosphate (R00959, EC 5.4.2.2). Catalysed by phosphoglucomutase: PITG_18414, PITG_19174.
Step 3: D-Glucose 1-phosphate => UDP-glucose. UTP + D-Glucose 1-phosphate <=> Diphosphate + UDP-glucose (R00289, EC 2.7.7.64, 2.7.7.9). Catalysed by UTP--glucose-1-phosphate uridylyltransferase: PITG_16359; UDP-sugar pyrophosphorylase: PITG_10315.

[Reaction sequence 2]
Step 1: GDP-mannose => GDP-4-dehydro-6-deoxy-D-mannose. GDP-mannose <=> GDP-4-dehydro-6-deoxy-D-mannose + H2O (R00888, EC 4.2.1.47). Catalysed by GDPmannose 4,6-dehydratase: PITG_07023.
Step 2: GDP-4-dehydro-6-deoxy-D-mannose => GDP-L-fucose. GDP-L-fucose + NADP+ <=> GDP-4-dehydro-6-deoxy-D-mannose + NADPH + H+ (R05692, EC 1.1.1.271). Catalysed by GDP-L-fucose synthase: PITG_14642.

[Reaction sequence 3]
Step 1: UDP-glucose => UDP-glucuronate. UDP-glucose + H2O + 2 NAD+ <=> UDP-glucuronate + 2 NADH + 2 H+ (R00286, EC 1.1.1.22). Catalysed by UDPglucose 6-dehydrogenase: PITG_18375.
Step 2: UDP-glucuronate <=> UDP-D-galacturonate (R01385, EC 5.1.3.6). Catalysed by UDP-glucuronate 4-epimerase: PITG_03960, PITG_03961.

[Reaction sequence 4 (genes listed for only part of it)]
Step 1: D-Fructose 6-phosphate => D-Glucosamine 6-phosphate. L-Glutamine + D-Fructose 6-phosphate <=> L-Glutamate + D-Glucosamine 6-phosphate (R00768, EC 2.6.1.16). Catalysed by glutamine---fructose-6-phosphate transaminase (isomerizing): PITG_02122.
Step 2: D-Glucosamine 6-phosphate => N-Acetyl-D-glucosamine 6-phosphate. Reaction R02058. No gene is listed for this step.
Step 3: N-Acetyl-D-glucosamine 6-phosphate <=> N-Acetyl-alpha-D-glucosamine 1-phosphate (R08193, EC 5.4.2.3). Catalysed by phosphoacetylglucosamine mutase: PITG_11767.
Step 4: N-Acetyl-alpha-D-glucosamine 1-phosphate => UDP-N-acetyl-alpha-D-glucosamine. UTP + N-Acetyl-alpha-D-glucosamine 1-phosphate <=> Diphosphate + UDP-N-acetyl-alpha-D-glucosamine (R00416, EC 2.7.7.23). Catalysed by UDP-N-acetylglucosamine/UDP-N-acetylgalactosamine diphosphorylase: PITG_03027.

[Reaction sequence 5 (genes listed for only part of it)]
Step 1: D-Fructose 6-phosphate <=> D-Mannose 6-phosphate. D-Mannose 6-phosphate <=> D-Fructose 6-phosphate (R00772, EC 5.3.1.8). Catalysed by mannose-6-phosphate isomerase: PITG_19774.
Step 2: D-Mannose 6-phosphate => D-Mannose 1-phosphate. Reaction R01818. No gene is listed for this step.
Step 3: D-Mannose 1-phosphate => GDP-mannose. GTP + D-Mannose 1-phosphate <=> Diphosphate + GDP-mannose (R00885, EC 2.7.7.13). Catalysed by mannose-1-phosphate guanylyltransferase: PITG_11097, PITG_14229.
Step 4: GDP-mannose => GDP-4-dehydro-6-deoxy-D-mannose. Reaction R00888 (PITG_07023), as in step 1 of reaction sequence 2.
Step 5: GDP-4-dehydro-6-deoxy-D-mannose => GDP-4-amino-4,6-dideoxy-alpha-D-mannose. Reaction R10460. No gene is listed for this step.

[Reaction sequence 6 (genes listed for only part of it)]
Step 1: D-Ribulose 5-phosphate => D-Arabinose 5-phosphate. Reaction R01530. No gene is listed for this step.
Step 2: D-Arabinose 5-phosphate => 3-Deoxy-D-manno-octulosonate 8-phosphate. 3-Deoxy-D-manno-octulosonate 8-phosphate + Orthophosphate <=> Phosphoenolpyruvate + D-Arabinose 5-phosphate + H2O (R03254, EC 2.5.1.55). Catalysed by 2-dehydro-3-deoxyphosphooctonate aldolase (KDO 8-P synthase): PITG_17172.
Step 3: 3-Deoxy-D-manno-octulosonate 8-phosphate => 3-Deoxy-D-manno-octulosonate. Reaction R03350. No gene is listed for this step.
Step 4: 3-Deoxy-D-manno-octulosonate => CMP-3-deoxy-D-manno-octulosonate. CTP + 3-Deoxy-D-manno-octulosonate <=> Diphosphate + CMP-3-deoxy-D-manno-octulosonate (R03351, EC 2.7.7.38). Catalysed by 3-deoxy-manno-octulosonate cytidylyltransferase (CMP-KDO synthetase): PITG_07240.

[Reaction sequence 7 (genes listed for only part of it)]
Step 1: myo-Inositol => D-Glucuronate. myo-Inositol + Oxygen <=> D-Glucuronate + H2O (R01184, EC 1.13.99.1). Catalysed by inositol oxygenase: PITG_06479, PITG_18361, PITG_18364.
Step 2: D-Glucuronate => D-Glucuronate 1-phosphate. Reaction R01476. No gene is listed for this step.
Step 3: D-Glucuronate 1-phosphate => UDP-glucuronate. UTP + D-Glucuronate 1-phosphate <=> Diphosphate + UDP-glucuronate (R01381, EC 2.7.7.64). Catalysed by UDP-sugar pyrophosphorylase: PITG_10315.

[Further reactions]
  N-Acetyl-alpha-D-galactosamine 1-phosphate => UDP-N-acetyl-D-galactosamine. UTP + N-Acetyl-alpha-D-galactosamine 1-phosphate <=> Diphosphate + UDP-N-acetyl-D-galactosamine (R10183, EC 2.7.7.83). Catalysed by UDP-N-acetylglucosamine/UDP-N-acetylgalactosamine diphosphorylase: PITG_03027.
  alpha-D-Galactose => alpha-D-Galactose 1-phosphate. ATP + alpha-D-Galactose <=> ADP + alpha-D-Galactose 1-phosphate (R01092, EC 2.7.1.6). Catalysed by galactokinase: PITG_14170.
  beta-L-Arabinose 1-phosphate => UDP-L-arabinose. UTP + beta-L-Arabinose 1-phosphate <=> Diphosphate + UDP-L-arabinose (R03077, EC 2.7.7.64). Catalysed by UDP-sugar pyrophosphorylase: PITG_10315.
  alpha-D-Glucose 6-phosphate <=> D-Fructose 6-phosphate (R13199, EC 5.3.1.9). Catalysed by glucose-6-phosphate isomerase: PITG_01862.
  D-Fructose => D-Fructose 6-phosphate. ATP + D-Fructose <=> ADP + D-Fructose 6-phosphate (R00760, EC 2.7.1.4). Catalysed by fructokinase: PITG_20465.
  N-Acetyl-D-galactosamine => N-Acetyl-alpha-D-galactosamine 1-phosphate. N-Acetyl-D-galactosamine + ATP <=> N-Acetyl-alpha-D-galactosamine 1-phosphate + ADP (R08967, EC 2.7.1.157). Catalysed by N-acetylgalactosamine kinase: PITG_10010.

Name of this pathway: Biosynthesis of nucleotide sugars - Phytophthora infestans
KEGG pathway pif01250
Class: Pathway map

[Modules complete in this genome]
  UDP-Glc biosynthesis, Glc => UDP-Glc (M00549)
  GDP-L-Fuc biosynthesis, GDP-Man => GDP-L-Fuc (M01016)
  UDP-GlcA/GalA biosynthesis, UDP-Glc => UDP-GlcA => UDP-GalA (M00999)
